One subsystem of AGORA2 Escherichia coli P0304816 9, a genome-scale metabolic model of Escherichia coli P0304816 9, version 2.01: 18 reactions and 8 genes.

1. Hydrolysis of L-alanyl-L-aspartate, EC 3.4.11.23
   L-alanyl-L-aspartate + H2O <=> L-alanine + L-aspartate  (cytosol)
   Genes: ECP03048169_RS00740 or ECP03048169_RS23330 or ECP03048169_RS12990 or ECP03048169_RS05395 or ECP03048169_RS01210 or ECP03048169_RS04850 or ECP03048169_RS13685 or (ECP03048169_RS04850 or ECP03048169_RS24030)
   MetaNetX MNXR63966

2. Hydrolysis of L-alanyl-L-glutamine, EC 3.4.11.23
   L-alanyl-L-glutamine + H2O <=> L-alanine + L-glutamine  (cytosol)
   Genes: ECP03048169_RS00740 or ECP03048169_RS23330 or ECP03048169_RS12990 or ECP03048169_RS05395 or ECP03048169_RS01210 or ECP03048169_RS04850 or ECP03048169_RS13685 or (ECP03048169_RS04850 or ECP03048169_RS24030)
   MetaNetX MNXR63967

3. Hydrolysis of L-alanyl-L-glutamate, EC 3.4.11.23
   L-alanyl-L-glutamate + H2O <=> L-alanine + L-glutamate  (cytosol)
   Genes: ECP03048169_RS00740 or ECP03048169_RS23330 or ECP03048169_RS12990 or ECP03048169_RS05395 or ECP03048169_RS01210 or ECP03048169_RS04850 or ECP03048169_RS13685 or (ECP03048169_RS24030 or ECP03048169_RS04850)
   MetaNetX MNXR46338

4. Hydrolysis of L-alanylglycine, EC 3.4.11.23
   L-alanylglycine + H2O <=> L-alanine + Glycine  (cytosol)
   Genes: ECP03048169_RS00740 or ECP03048169_RS23330 or ECP03048169_RS12990 or ECP03048169_RS05395 or ECP03048169_RS01210 or ECP03048169_RS04850 or ECP03048169_RS13685 or (ECP03048169_RS04850 or ECP03048169_RS24030)
   MetaNetX MNXR63968

5. Hydrolysis of L-alanyl-L-histidine, EC 3.4.11.23
   L-alanyl-L-histidine + H2O <=> L-alanine + L-histidine  (cytosol)
   Genes: ECP03048169_RS00740 or ECP03048169_RS23330 or ECP03048169_RS12990 or ECP03048169_RS05395 or ECP03048169_RS01210 or ECP03048169_RS04850 or ECP03048169_RS13685 or (ECP03048169_RS24030 or ECP03048169_RS04850)
   MetaNetX MNXR63969

6. Hydrolysis of L-alanyl-L-leucine, EC 3.4.11.23
   L-alanyl-L-leucine + H2O <=> L-alanine + L-leucine  (cytosol)
   Genes: ECP03048169_RS00740 or ECP03048169_RS23330 or ECP03048169_RS12990 or ECP03048169_RS05395 or ECP03048169_RS01210 or ECP03048169_RS04850 or ECP03048169_RS13685 or (ECP03048169_RS04850 or ECP03048169_RS24030)
   MetaNetX MNXR14387

7. Hydrolysis of L-alanyl-L-threonine, EC 3.4.11.23
   L-alanyl-L-threonine + H2O <=> L-alanine + L-threonine  (cytosol)
   Genes: ECP03048169_RS00740 or ECP03048169_RS23330 or ECP03048169_RS12990 or ECP03048169_RS05395 or ECP03048169_RS01210 or ECP03048169_RS04850 or ECP03048169_RS13685 or (ECP03048169_RS24030 or ECP03048169_RS04850)
   MetaNetX MNXR80879

8. Hydrolysis of L-methionyl-L-alanine, EC 3.4.11.23
   H2O + L-methionyl-L-alanine <=> L-alanine + L-methionine  (cytosol)
   Genes: ECP03048169_RS00740 or ECP03048169_RS23330 or ECP03048169_RS12990 or ECP03048169_RS05395 or ECP03048169_RS01210 or ECP03048169_RS04850 or ECP03048169_RS13685 or (ECP03048169_RS24030 or ECP03048169_RS04850)
   MetaNetX MNXR80876

9. Hydrolysis of Glycyl-L-methionine, EC 3.4.11.23
   Glycyl-L-methionine + H2O <=> Glycine + L-methionine  (cytosol)
   Genes: ECP03048169_RS00740 or ECP03048169_RS23330 or ECP03048169_RS12990 or ECP03048169_RS05395 or ECP03048169_RS01210 or ECP03048169_RS04850 or ECP03048169_RS13685 or (ECP03048169_RS24030 or ECP03048169_RS04850)
   MetaNetX MNXR63965

10. Hydrolysis of Glycyl-L-asparagine, EC 3.4.11.23
   Glycyl-L-asparagine + H2O <=> L-asparagine + Glycine  (cytosol)
   Genes: ECP03048169_RS00740 or ECP03048169_RS23330 or ECP03048169_RS12990 or ECP03048169_RS05395 or ECP03048169_RS01210 or ECP03048169_RS04850 or ECP03048169_RS13685 or (ECP03048169_RS24030 or ECP03048169_RS04850)
   MetaNetX MNXR63971

11. Hydrolysis of Glycyl-L-aspartate, EC 3.4.11.23
   Glycyl-L-aspartate + H2O <=> L-aspartate + Glycine  (cytosol)
   Genes: ECP03048169_RS00740 or ECP03048169_RS23330 or ECP03048169_RS12990 or ECP03048169_RS05395 or ECP03048169_RS01210 or ECP03048169_RS04850 or ECP03048169_RS13685 or (ECP03048169_RS24030 or ECP03048169_RS04850)
   MetaNetX MNXR63975

12. Hydrolysis of Glycyl-L-glutamine, EC 3.4.11.23
   Glycyl-L-glutamine + H2O <=> L-glutamine + Glycine  (cytosol)
   Genes: ECP03048169_RS00740 or ECP03048169_RS23330 or ECP03048169_RS12990 or ECP03048169_RS05395 or ECP03048169_RS01210 or ECP03048169_RS04850 or ECP03048169_RS13685 or (ECP03048169_RS24030 or ECP03048169_RS04850)
   MetaNetX MNXR63972

13. Hydrolysis of Glycyl-L-glutamate, EC 3.4.11.23
   Glycyl-L-glutamate + H2O <=> L-glutamate + Glycine  (cytosol)
   Genes: ECP03048169_RS00740 or ECP03048169_RS23330 or ECP03048169_RS12990 or ECP03048169_RS05395 or ECP03048169_RS01210 or ECP03048169_RS04850 or ECP03048169_RS13685 or (ECP03048169_RS24030 or ECP03048169_RS04850)
   MetaNetX MNXR63973

14. Hydrolysis of Glycylleucine, EC 3.4.11.2
   Glycylleucine + H2O <=> Glycine + L-leucine  (cytosol)
   Genes: ECP03048169_RS00740 or ECP03048169_RS23330 or ECP03048169_RS12990 or ECP03048169_RS05395 or ECP03048169_RS01210 or ECP03048169_RS04850 or ECP03048169_RS13685 or (ECP03048169_RS04850 or ECP03048169_RS24030)
   MetaNetX MNXR100349

15. Hydrolysis of Glycylphenylalanine, EC 3.4.11.2
   Glycylphenylalanine + H2O <=> Glycine + L-phenylalanine  (cytosol)
   Genes: ECP03048169_RS00740 or ECP03048169_RS23330 or ECP03048169_RS12990 or ECP03048169_RS05395 or ECP03048169_RS01210 or ECP03048169_RS04850 or ECP03048169_RS13685 or (ECP03048169_RS04850 or ECP03048169_RS24030)
   MetaNetX MNXR100357

16. Hydrolysis of Prolylglycine, EC 3.4.13.18
   Glycylproline + H2O <=> Glycine + L-proline  (cytosol)
   Genes: ECP03048169_RS00740 or ECP03048169_RS23330 or ECP03048169_RS12990 or ECP03048169_RS05395 or ECP03048169_RS01210 or ECP03048169_RS04850 or ECP03048169_RS13685 or (ECP03048169_RS04850 or ECP03048169_RS24030)
   MetaNetX MNXR100360

17. Hydrolysis of Glycyl-L-tyrosine, EC 3.4.11.23
   Glycyl-L-tyrosine + H2O <=> Glycine + L-tyrosine  (cytosol)
   Genes: ECP03048169_RS00740 or ECP03048169_RS23330 or ECP03048169_RS12990 or ECP03048169_RS05395 or ECP03048169_RS01210 or ECP03048169_RS04850 or ECP03048169_RS13685 or (ECP03048169_RS04850 or ECP03048169_RS24030)
   MetaNetX MNXR29607

18. Gly-Cys aminopeptidase
   Gly-Cys + H2O => L-cysteine + Glycine  (cytosol)
   Genes: ECP03048169_RS00740 or ECP03048169_RS23330 or ECP03048169_RS12990 or ECP03048169_RS05395 or ECP03048169_RS01210 or ECP03048169_RS04850 or ECP03048169_RS13685 or (ECP03048169_RS04850 or ECP03048169_RS24030)
   MetaNetX MNXR29604

Subsystem: Peptide metabolism